Sphingolipid metabolism in Homo sapiens
Subsystem of blankName (saracardoso/Metabolic_Models), a genome-scale metabolic model of Homo sapiens. It holds 120 reactions and 134 genes.

1. MAR00738, EC 2.3.1.50
   H+ + palmitoyl-CoA + serine → 3-dehydrosphinganine + CO2 + CoA  (cytosol)
   Genes: SPTLC1 and SPTLC2 and SPTLC3
   Evidence: PMID 17023427, 9363775, 17331073, 11242114, 10722674, 12704216, 1317856

2. MAR00741, EC 1.1.1.102
   3-dehydrosphinganine + H+ + NADPH → NADP+ + sphinganine  (cytosol)
   Genes: KDSR
   Evidence: PMID 15328338, 1317856

3. MAR00744, EC 2.7.1.91
   ATP + sphinganine → ADP + H+ + sphinganine-1-phosphate  (cytosol)
   Genes: SPHK2 or DBP or SPHK1
   Evidence: PMID 10947957, 10751414, 10802064, 11410609, 2061324 Closed in the default model.

4. MAR00746, EC 3.1.3.4
   H2O + sphinganine-1-phosphate → Pi + sphinganine  (cytosol)
   Genes: PLPP1 or LPIN2 or LPIN3 or LPIN1 or PLPP2 or PLPP3
   Evidence: PMID 12411432, 12815058, 7575445 Closed in the default model.

5. MAR00750, EC 2.3.1.24
   sphinganine + acyl-CoA pool → CoA + dihydroceramide pool + H+  (cytosol)
   Genes: CERS4 or CERS5 or CERS2 or CERS3 or CERS6 or CERS1
   Evidence: PMID 16793762, 16100120, 18165233, 1317856, 9655376 Closed in the default model.

6. MAR00753, EC 3.5.1.23
   dihydroceramide pool + H2O ⇌ sphinganine + fatty acid pool  (cytosol)
   Genes: ACER3 or ASAH1 or ACER1 or ACER2 or ASAH2
   Evidence: PMID 12133002, 4475632, 5810070

7. MAR00754, EC 1.14.-.-
   dihydroceramide pool + H+ + NADPH + O2 → ceramide pool + 2 H2O + NADP+  (cytosol)
   Genes: DEGS1 or DEGS2
   Evidence: PMID 11937514, 9188692, 16137923, 9312549, 9677340, 8449895, 10880336, 10722759, 11937514, 8449895, 11937514, 10722759, 11937514, 8449895, 10880336, 10722759, 10880336

8. MAR00736, EC 2.7.8.27
   ceramide pool + PC-LD pool → 1,2-diacylglycerol-LD-PC pool + SM pool  (cytosol)
   Genes: SGMS2 or SGMS1
   Evidence: PMID 17449912, 14685263, 19233134, 4339164, 4817756, 17982138

9. MAR00795, EC 3.1.4.12
   H2O + SM pool → ceramide pool + H+ + phosphocholine  (cytosol)
   Genes: SMPD3 or SMPD2 or SMPD4 or SMPD1 or ENPP7
   Evidence: PMID 10823942, 12885774, 37279 Closed in the default model.

10. MAR00758, EC 2.3.1.24
   ceramide pool + CoA + H+ → sphingosine + acyl-CoA pool  (cytosol)
   Genes: CERS4 or CERS5 or CERS2 or CERS3 or CERS6 or CERS1
   Evidence: PMID 17713573, 1317856, 9655376

11. MAR00773, EC 2.7.1.91
   ATP + sphingosine → ADP + H+ + sphingosine-1-phosphate  (cytosol)
   Genes: SPHK2 or DBP or SPHK1
   Evidence: PMID 10947957, 10751414, 10802064, 11410609, 2061324 Closed in the default model.

12. MAR00775, EC 3.1.3.4
   H2O + sphingosine-1-phosphate → Pi + sphingosine  (cytosol)
   Genes: PLPP1 or LPIN2 or LPIN3 or LPIN1 or PLPP2 or PLPP3
   Evidence: PMID 9705349 Closed in the default model.

13. MAR00779, EC 4.1.2.27
   sphingosine-1-phosphate → ethanolamine-phosphate + hexadecenal  (cytosol)
   Genes: SGPL1
   Evidence: PMID 18558101, 11018465, 2061324, 5432798 Closed in the default model.

14. MAR00748, EC 4.1.2.27
   ethanolamine-phosphate + hexadecanal → sphinganine-1-phosphate  (cytosol)
   Genes: SGPL1
   Evidence: PMID 8558101, 11018465, 2061324, 5432798 Closed in the default model.

15. MAR00781, EC 1.3.1.27
   H+ + hexadecenal + NADPH → hexadecanal + NADP+  (cytosol) Closed in the default model.

16. MAR00760, EC 2.7.1.138
   ATP + ceramide pool → ADP + ceramide-1P pool + H+  (cytosol)
   Genes: CERK
   Evidence: PMID 11956206

17. MAR00767, EC 3.1.3.4
   ceramide-1P pool + H2O → ceramide pool + Pi  (cytosol)
   Genes: PLPP1 or LPIN2 or PLPPR2 or PLPPR4 or PLPPR3 or LPIN3 or LPIN1 or PLPP2 or PLPP5 or PLPP3 or PLPP4
   Evidence: PMID 8403799

18. MAR00761, EC 2.4.1.80
   ceramide pool + UDP-glucose → glucosylceramide pool + H+ + UDP  (cytosol)
   Genes: UGCG
   Evidence: PMID 10856719

19. MAR00762, EC 3.2.1.45
   glucosylceramide pool + H2O → ceramide pool + glucose  (cytosol)
   Genes: GBA2 or GBA1 or GBA3
   Evidence: PMID 12133002, 4475632, 5810070

20. Ceramide Diffusion
   ceramide pool [extracellular] ⇌ ceramide pool [cytosol]

21. MAR08245
   H2O + SM pool → sphingosylphosphorylcholine + fatty acid pool  (cytosol) Closed in the default model.

22. MAR08246, EC 3.1.4.12
   H2O + sphingosylphosphorylcholine → H+ + phosphocholine + sphingosine  (cytosol)
   Genes: SMPD3 or SMPD2 or SMPD4 or SMPD1 or ENPP7 Closed in the default model.

23. MAR08219
   dihydroceramide pool + NADP+ → ceramide pool + H+ + NADPH  (cytosol)
   Genes: DEGS1 or DEGS2 Closed in the default model.

24. MAR08220
   dihydroceramide pool + FAD → ceramide pool + FADH2  (cytosol)
   Genes: DEGS1 or DEGS2 Closed in the default model.

25. RE2675C
   dihydroceramide pool + H+ + NADH + O2 → ceramide pool + 2 H2O + NAD+  (cytosol)
   Evidence: PMID 10722759, 10880336, 11937514, 8449895 Closed in the default model.

26. MAR00763, EC 2.7.8.3
   CDP-choline + ceramide pool → CMP + H+ + SM pool  (endoplasmic reticulum)
   Evidence: PMID 10856719, 13610834 Closed in the default model.

27. MAR00783, EC 3.1.3.4
   H2O + sphingosine-1-phosphate → Pi + sphingosine  (extracellular)
   Genes: PLPP1 or PLPP2 or PLPP3
   Evidence: PMID 9705349 Closed in the default model.

28. MAR08147, EC 2.4.1.-
   glucosylceramide pool + UDP-galactose → H+ + LacCer pool + UDP  (Golgi apparatus)
   Genes: B3GNT3 Closed in the default model.

29. MAR08148, EC 2.4.1.228
   LacCer pool + UDP-galactose → globotriaosylceramide + H+ + UDP  (Golgi apparatus)
   Genes: A4GALT

30. MAR08149, EC 2.4.1.79
   globotriaosylceramide + UDP-N-acetyl-D-galactosamine → globoside + H+ + UDP  (Golgi apparatus)
   Genes: B3GALNT1

31. MAR08150, EC 2.4.1.-
   globoside + UDP-galactose → galactosylgloboside + H+ + UDP  (Golgi apparatus)
   Genes: B3GALT5 Closed in the default model.

32. MAR08151, EC 2.4.1.-
   galactosylgloboside + UDP-N-acetylglucosamine → glcnac-gal-globoside + H+ + UDP  (Golgi apparatus)
   Genes: B3GNT3 Closed in the default model.

33. MAR08152, EC 2.4.1.-
   glcnac-gal-globoside + UDP-galactose → gal-glcnac-gal-globoside + H+ + UDP  (Golgi apparatus)
   Genes: B3GNT3 Closed in the default model.

34. MAR08155, EC 2.4.99.4
   CMP-N-acetylneuraminate + galactosylgloboside → CMP + H+ + sialyl-galactosylgloboside  (Golgi apparatus)
   Genes: ST3GAL1 or ST3GAL4 or ST3GAL2 Closed in the default model.

35. MAR08156, EC 2.4.99.-
   CMP-N-acetylneuraminate + sialyl-galactosylgloboside → CMP + H+ + sialyl(1,3)-sialyl(2,6)-galactosylgloboside  (Golgi apparatus)
   Genes: ST6GALNAC2 Closed in the default model.

36. MAR08159, EC 2.4.99.-
   CMP-N-acetylneuraminate + sialyl-galactosylgloboside → CMP + H+ + sialyl(2,3)-sialyl(2,6)-galactosylgloboside  (Golgi apparatus)
   Genes: ST6GALNAC2 Closed in the default model.

37. MAR08162, EC 2.4.99.8
   CMP-N-acetylneuraminate + sialyl-galactosylgloboside → CMP + disialylgalactosylgloboside + H+  (Golgi apparatus)
   Genes: ST8SIA1 Closed in the default model.

38. MAR08221, EC 2.4.1.69
   galactosylgloboside + GDP-L-fucose → fucosyl-galactosylgloboside + GDP + H+  (Golgi apparatus)
   Genes: FUT1 or FUT2 Closed in the default model.

39. MAR08194, EC 2.4.1.-
   globoside + N-acetylgalactosamine → beta-GalNAc-globoside + H2O  (Golgi apparatus)
   Genes: B3GNT3 Closed in the default model.

40. MAR08198, EC 2.4.1.88
   globoside + UDP-N-acetyl-D-galactosamine → alpha-GalNAc-globoside + H+ + UDP  (Golgi apparatus)
   Genes: GBGT1

41. MAR08249, EC 2.4.1.-
   globotriaosylceramide + UDP-galactose → galthcrm heparan sulfate + H+ + UDP  (Golgi apparatus)
   Genes: B3GNT3 Closed in the default model.

42. MAR08250, EC 2.4.1.-
   galthcrm heparan sulfate + UDP-galactose → galgalthcrm heparan sulfate + H+ + UDP  (Golgi apparatus)
   Genes: B3GNT3 Closed in the default model.

43. MAR08251, EC 2.4.1.-
   galgalthcrm heparan sulfate + UDP-galactose → galgalgalthcrm heparan sulfate + H+ + UDP  (Golgi apparatus)
   Genes: B3GNT3 Closed in the default model.

44. MAR08165, EC 2.4.1.92
   LacCer pool + UDP-N-acetyl-D-galactosamine → GA2 + H+ + UDP  (Golgi apparatus)
   Genes: B4GALNT1 Closed in the default model.

45. MAR08166, EC 2.4.1.62
   GA2 + UDP-galactose → GA1 + H+ + UDP  (Golgi apparatus)
   Genes: B3GALT4

46. MAR08167, EC 2.4.99.4
   CMP-N-acetylneuraminate + GA1 → CMP + GM1b + H+  (Golgi apparatus)
   Genes: ST3GAL1 or ST3GAL4 or ST3GAL2

47. MAR08168, EC 2.4.99.-, 2.4.99.7
   CMP-N-acetylneuraminate + GM1b → CMP + GD1alpha + H+  (Golgi apparatus)
   Genes: ST6GALNAC5 or ST6GALNAC4 or ST6GALNAC6 or ST6GALNAC3 Closed in the default model.

48. MAR08169, EC 2.4.99.-
   CMP-N-acetylneuraminate + GD1alpha → CMP + GT1aalpha + H+  (Golgi apparatus)
   Genes: ST6GALNAC2 Closed in the default model.

49. MAR08170, EC 2.4.99.-
   CMP-N-acetylneuraminate + GT1aalpha → CMP + GQ1balpha + H+  (Golgi apparatus)
   Genes: ST6GALNAC2

50. MAR08171, EC 2.4.99.-
   CMP-N-acetylneuraminate + GM1b → CMP + GD1c + H+  (Golgi apparatus)
   Genes: ST8SIA5
   Evidence: PMID 9199191

51. MAR08172, EC 2.4.99.-
   CMP-N-acetylneuraminate + GA2 → CMP + GM2alpha + H+  (Golgi apparatus)
   Genes: ST6GALNAC2 Closed in the default model.

52. MAR08173, EC 2.4.1.-
   GM2alpha + UDP-galactose → GM1alpha + H+ + UDP  (Golgi apparatus)
   Genes: B3GNT3 Closed in the default model.

53. MAR08174, EC 2.4.99.-
   CMP-N-acetylneuraminate + GM1alpha → CMP + GD1beta + H+  (Golgi apparatus)
   Genes: ST6GALNAC2 Closed in the default model.

54. MAR08184, EC 2.4.99.9
   CMP-N-acetylneuraminate + LacCer pool → CMP + GM3 + H+  (Golgi apparatus)
   Genes: ST3GAL5

55. MAR08179
   CMP-N-acetylneuraminate + GM3 → CMP + GD3 + H+  (Golgi apparatus)
   Genes: ST8SIA1

56. MAR08180, EC 2.4.99.-
   CMP-N-acetylneuraminate + GD3 → CMP + GT3 + H+  (Golgi apparatus)
   Genes: ST8SIA5
   Evidence: PMID 9199191

57. MAR08192, EC 2.4.1.92
   GT3 + UDP-N-acetyl-D-galactosamine → GT2 + H+ + UDP  (Golgi apparatus)
   Genes: B4GALNT1

58. MAR08187, EC 2.4.1.62
   GT2 + UDP-galactose → GT1c + H+ + UDP  (Golgi apparatus)
   Genes: B3GALT4

59. MAR08176, EC 2.4.99.-
   CMP-N-acetylneuraminate + GT1c → CMP + GQ1c + H+  (Golgi apparatus)
   Genes: ST6GALNAC2

60. MAR08177, EC 2.4.99.-
   CMP-N-acetylneuraminate + GQ1c → CMP + GP1c + H+  (Golgi apparatus)
   Genes: ST8SIA5
   Evidence: PMID 1606358 Closed in the default model.

61. MAR08183, EC 2.4.99.-
   CMP-N-acetylneuraminate + GQ1c → CMP + GP1calpha + H+  (Golgi apparatus)
   Genes: ST8SIA5

62. MAR08228
   acetyl-CoA + GT3 → 9-O-acetylated-GT3 + CoA  (Golgi apparatus)
   Genes: SLC33A1 Closed in the default model.

63. MAR08191, EC 2.4.1.92
   GD3 + UDP-N-acetyl-D-galactosamine → GD2 + H+ + UDP  (Golgi apparatus)
   Genes: B4GALNT1

64. MAR08186, EC 2.4.1.62
   GD2 + UDP-galactose → GD1b + H+ + UDP  (Golgi apparatus)
   Genes: B3GALT4

65. MAR08189, EC 2.4.99.4
   CMP-N-acetylneuraminate + GD1b → CMP + GT1b + H+  (Golgi apparatus)
   Genes: ST3GAL1 or ST3GAL4 or ST3GAL2

66. MAR08178, EC 2.4.99.-
   CMP-N-acetylneuraminate + GT1b → CMP + GQ1balpha + H+  (Golgi apparatus)
   Genes: ST6GALNAC6

67. MAR08181, EC 2.4.99.-
   CMP-N-acetylneuraminate + GT1b → CMP + GQ1b + H+  (Golgi apparatus)
   Genes: ST8SIA5
   Evidence: PMID 9199191 Closed in the default model.

68. MAR08226
   acetyl-CoA + GD3 → 9-O-acetylated-GD3 + CoA  (Golgi apparatus)
   Genes: SLC33A1 Closed in the default model.

69. MAR08190, EC 2.4.1.92
   GM3 + UDP-N-acetyl-D-galactosamine → GM2 + H+ + UDP  (Golgi apparatus)
   Genes: B4GALNT1 Closed in the default model.

70. MAR08185, EC 2.4.1.62
   GM2 + UDP-galactose → GM1 + H+ + UDP  (Golgi apparatus)
   Genes: B3GALT4

71. MAR08188, EC 2.4.99.4
   CMP-N-acetylneuraminate + GM1 → CMP + GD1a + H+  (Golgi apparatus)
   Genes: ST3GAL1 or ST3GAL4 or ST3GAL2

72. MAR08175, EC 2.4.99.-
   CMP-N-acetylneuraminate + GD1a → CMP + GT1aalpha + H+  (Golgi apparatus)
   Genes: ST6GALNAC6

73. MAR08182, EC 2.4.99.-
   CMP-N-acetylneuraminate + GD1a → CMP + GT1a + H+  (Golgi apparatus)
   Genes: ST8SIA5
   Evidence: PMID 9199191 Closed in the default model.

74. MAR08197
   beta-GalNAc-globoside + H+ + UDP → globoside + UDP-N-acetyl-D-galactosamine  (lysosome) Closed in the default model.

75. MAR08201, EC 3.2.1.49
   alpha-GalNAc-globoside + H+ + UDP → globoside + UDP-N-acetyl-D-galactosamine  (lysosome)
   Genes: NAGA

76. MAR00786, EC 3.2.1.23
   H2O + LacCer pool → galactose + glucosylceramide pool  (lysosome)
   Genes: LCT and GLB1L and GLB1 and TMPPE

77. MAR08206, EC 2.8.2.11
   D-galactosyl-N-acylsphingosine + PAPS → H+ + PAP + sulfatide galactocerebroside  (Golgi apparatus)
   Genes: GAL3ST1 Closed in the default model.

78. MAR08209
   H2O + sulfatide galactocerebroside → D-galactosyl-N-acylsphingosine + H+ + sulfate  (lysosome)
   Genes: ARSA Closed in the default model.

79. MAR08210, EC 3.2.1.46
   D-galactosyl-N-acylsphingosine + H2O → ceramide pool + galactose  (lysosome)
   Genes: GALC Closed in the default model.

80. MAR08211
   ceramide pool + H2O → sphingosine + fatty acid pool  (lysosome)
   Genes: ASAH1

81. MAR08212, EC 2.8.2.11
   digalactosylceramide + PAPS → digalactosylceramidesulfate + H+ + PAP  (Golgi apparatus)
   Genes: GAL3ST1 Closed in the default model.

82. MAR08217, EC 3.2.1.22
   digalactosylceramide + H2O → D-galactosyl-N-acylsphingosine + galactose  (lysosome)
   Genes: GLA Closed in the default model.

83. MAR08224
   acetyl-CoA + GD3 → 9-O-acetylated-GD3 + CoA  (cytosol)
   Genes: SLC33A1 Closed in the default model.

84. MAR08227
   acetyl-CoA + GT3 → 9-O-acetylated-GT3 + CoA  (cytosol)
   Genes: SLC33A1 Closed in the default model.

85. MAR08233, EC 3.1.3.-
   H2O + sphinganine-1-phosphate → Pi + sphinganine  (endoplasmic reticulum)
   Genes: SGPP1

86. MAR08235, EC 3.1.3.-
   H2O + sphingosine-1-phosphate → Pi + sphingosine  (endoplasmic reticulum)
   Genes: SGPP1

87. MAR08238, EC 4.1.2.27
   H2O + sphingosine-1-phosphate → ethanolamine-phosphate + H+ + palmitate  (endoplasmic reticulum)
   Genes: SGPL1 Closed in the default model.

88. MAR08248, EC 2.4.1.80
   ceramide pool + UDP-glucose → glucosylceramide pool + H+ + UDP  (endoplasmic reticulum)
   Genes: UGCG

89. MAR00765, EC 2.4.1.-
   glucosylceramide pool + UDP-galactose → H+ + LacCer pool + UDP  (endoplasmic reticulum)
   Genes: GLT8D1 or B4GALT7 or PIGV or PIGB or POMGNT1 or B4GALT1 or UGGT2 or GALNTL5 or GALNT7 or B4GALT2 or A4GNT or B4GALT6 or PIGZ or GLT8D2 or B4GALT4 or GCNT7 or STT3A or UGGT1 or B4GALNT3 or PIGM or OGT or GBGT1 or B3GNT7 or B4GALT5 or B4GALT3 or B3GALT2 or B3GALNT2 or POGLUT1 or STT3B or B4GALNT2 or MGAT5B or B3GNT2 or B3GALT1 or FUT9 or POFUT3 or QTGAL or B3GNT4 or B3GNT5 or B3GNT8 or B3GNT3 or FUT7 or B4GALNT4 or B3GALT5 or B3GLCT or ALG1L1P or FUT4 or POFUT4 or B3GNT6 or GLT6D1 or MGAT4D or B3GNT9 or ALG1L2
   Evidence: PMID 10856719

90. Beta-1, 4 N-Acetylgalactosaminyltransferase, EC 2.4.1.92
   UDP-N-acetyl-D-galactosamine + Galactosyl Glucosyl Ceramide → GA2 + H+ + UDP  (Golgi apparatus)
   Genes: B4GALNT1
   Evidence: PMID 1601877, 8702839

91. Beta-Galactosidase, Lysosomal
   H2O + Ganglioside Gm1 → galactose + GM2  (lysosome)
   Genes: CTSA or GALNS or GLB1 or GM2A or PSAP or NEU1 Closed in the default model.

92. Hexosaminidase A, Lysosomal
   GM2 + H2O → GM3 + N-acetylgalactosamine  (lysosome)
   Genes: HEXB and GM2A and HEXA

93. Sialidase, Lysosomal (Neu1)
   GM3 + H2O → N-acetylneuraminate + Galactosyl Glucosyl Ceramide  (lysosome)
   Genes: CTSA and GALNS and GLB1 and NEU1

94. Beta-Galactosidase, Lysosomal
   H2O + GA1 → galactose + GA2  (lysosome)
   Genes: CTSA or GALNS or GLB1 or GM2A or PSAP or NEU1

95. Hexosaminidase A;Lysosomal Or Hexosaminidase B;Lysosomal
   H2O + GA2 → N-acetylgalactosamine + Galactosyl Glucosyl Ceramide  (lysosome)
   Genes: (HEXB and GM2A and HEXA) or (HEXB and GM2A)

96. Beta-Galactosidase, Lysosomal
   H2O + GD1b → galactose + GD2  (lysosome)
   Genes: GLB1

97. Hexosaminidase A, Lysosomal
   H2O + GD2 → N-acetylgalactosamine + GD3  (lysosome)
   Genes: HEXB and HEXA

98. Alpha-Galactosidase, Lysosomal
   globotriaosylceramide + H2O → galactose + Galactosyl Glucosyl Ceramide  (lysosome)
   Genes: GLA and PSAP

99. Sialidase, Cytosol (Neu2)
   GD1a + H2O → N-acetylneuraminate + Ganglioside Gm1  (cytosol)
   Genes: NEU2 Closed in the default model.

100. Sialidase, Cytosol (Neu2)
   H2O + Ganglioside Gm1 → GA1 + N-acetylneuraminate  (cytosol)
   Genes: NEU2

101. Sialidase, Cytosol (Neu2)
   GD1b + H2O → N-acetylneuraminate + Ganglioside Gm1  (cytosol)
   Genes: NEU2

102. Sialidase, Plasma Membrane (Neu3)
   GD1c + H2O → N-acetylneuraminate + GM1b  (extracellular) Closed in the default model.

103. Sialidase, Plasma Membrane (Neu3)
   H2O + GM1b → N-acetylneuraminate + GA1  (extracellular)
   Genes: NEU3 Closed in the default model.

104. Sialidase, Plasma Membrane (Neu3)
   H2O + GD1a → N-acetylneuraminate + Ganglioside Gm1  (extracellular)
   Genes: NEU3 Closed in the default model.

105. Sialidase, Plasma Membrane (Neu3)
   GQ1b + H2O → N-acetylneuraminate + GT1b  (extracellular)
   Genes: NEU3 Closed in the default model.

106. Sialidase, Plasma Membrane (Neu3)
   H2O + GT1b → N-acetylneuraminate + GD1b  (extracellular)
   Genes: NEU3 Closed in the default model.

107. Sialidase, Plasma Membrane (Neu3)
   H2O + GD1b → N-acetylneuraminate + Ganglioside Gm1  (extracellular)
   Genes: NEU3 Closed in the default model.

108. Sialidase, Plasma Membrane (Neu3)
   H2O + GD2 → GM2 + N-acetylneuraminate  (extracellular)
   Genes: NEU3 Closed in the default model.

109. Hexosaminidase A, Plasma Membrane
   H2O + GM2 → N-acetylgalactosamine + GM3  (extracellular)
   Genes: HEXB and GM2A and HEXA

110. Sialidase, Plasma Membrane (Neu3)
   H2O + GM3 → N-acetylneuraminate + Galactosyl Glucosyl Ceramide  (extracellular)
   Genes: NEU3 Closed in the default model.

111. Beta-Galactosidase, Plasma Membrane
   H2O + Galactosyl Glucosyl Ceramide → galactose + glucosylceramide pool  (extracellular)
   Genes: GLB1

112. MAR00766, EC 3.2.1.23
   galactose + glucosylceramide pool → H2O + LacCer pool  (extracellular)
   Genes: LCT or GLB1L or GLB1
   Evidence: PMID 12133002, 4475632, 5810070

113. Beta-Glucosidase, Plasma Membrane (Gba2)
   glucosylceramide pool + H2O → glucose + ceramide pool  (extracellular)
   Genes: GBA2 Closed in the default model.

114. Sphingomyelin Synthase 2
   PC-LD pool + ceramide pool → SM pool + 1,2-diacylglycerol-LD-PC pool  (extracellular)
   Genes: SGMS2 Closed in the default model.

115. Alpha-N-Acetylneuraminate Alpha-2, 8-Sialyltransferase
   GM3 + CMP-N-acetylneuraminate → CMP + H+ + GD3  (extracellular)
   Genes: ST8SIA4

116. Sialidase, Plasma Membrane (Neu3)
   H2O + GD3 → N-acetylneuraminate + GM3  (extracellular)
   Genes: NEU3 Closed in the default model.

117. MAR00735, EC 2.7.8.27
   ceramide pool + PC-LD pool → SM pool + 1,2-diacylglycerol-LD-PC pool  (Golgi apparatus)
   Genes: SGMS2 or SGMS1
   Evidence: PMID 17449912, 14976195, 14685263, 4339164, 4817756

118. MAR08242, EC 3.1.4.12
   H2O + SM pool → ceramide pool + H+ + phosphocholine  (Golgi apparatus)
   Genes: SMPD3

119. Sphingomyelin Synthase
   ceramide pool + PC-LD pool → SM pool + 1,2-diacylglycerol-LD-PC pool  (nucleus)

120. Neutral Sphingomyelinase
   H2O + SM pool → H+ + ceramide pool + phosphocholine  (nucleus)
   Genes: SMPD3

Genes: SGMS2, SGMS1, SPTLC1, SPTLC2, SPTLC3, KDSR, SPHK2, DBP, SPHK1, PLPP1, LPIN2, LPIN3, LPIN1, PLPP2, PLPP3, SGPL1, CERS4, CERS5, CERS2, CERS3, CERS6, CERS1, ACER3, ASAH1, ACER1, ACER2, ASAH2, DEGS1, DEGS2, CERK, UGCG, GBA2, GBA1, GBA3, GLT8D1, B4GALT7, PIGV, PIGB, POMGNT1, B4GALT1, UGGT2, GALNTL5, GALNT7, B4GALT2, A4GNT, B4GALT6, PIGZ, GLT8D2, B4GALT4, GCNT7, STT3A, UGGT1, B4GALNT3, PIGM, OGT, GBGT1, B3GNT7, B4GALT5, B4GALT3, B3GALT2, B3GALNT2, POGLUT1, STT3B, B4GALNT2, MGAT5B, B3GNT2, B3GALT1, FUT9, POFUT3, QTGAL, B3GNT4, B3GNT5, B3GNT8, B3GNT3, FUT7, B4GALNT4, B3GALT5, B3GLCT, ALG1L1P, FUT4, POFUT4, B3GNT6, GLT6D1, MGAT4D, B3GNT9, ALG1L2, LCT, GLB1L, GLB1, PLPPR2, PLPPR4, PLPPR3, PLPP5, PLPP4, SMPD3, SMPD2, SMPD4, SMPD1, ENPP7, A4GALT, B3GALNT1, ST3GAL1, ST3GAL4, ST3GAL2, ST6GALNAC2, ST8SIA1, B4GALNT1, B3GALT4, ST6GALNAC5, ST6GALNAC4, ST6GALNAC6, ST6GALNAC3, ST8SIA5, ST3GAL5, NAGA, TMPPE, GAL3ST1, ARSA, GALC, GLA, FUT1, FUT2, SLC33A1, SGPP1, CTSA, GALNS, GM2A, PSAP, NEU1, HEXB, HEXA, NEU2, NEU3, ST8SIA4